Reactions with no subsystem in Akkermansia sp. UBA7090 (part 2 of 2)
Subsystem of 1945966.0 (lanl/friendlyNets), a genome-scale metabolic model of Akkermansia sp. UBA7090. It holds 217 reactions and 175 genes.

reaction | equation | compartment | EC | gene rule | PMID
15-methyl-3-hydroxy-hexa-decanoyl-ACP hydro-lyase | 15-methyl-3-hydroxy-hexa-decanoyl-ACP ⇌ H2O + 15-methyl-trans-hexa-dec-2-enoyl-ACP | cytosol | 4.2.1.0 | WP_067570345.1 | -
15-methyl-trans-hexa-dec-2-enoyl-ACP:NAD+ oxidoreductase (A-specific) | 15-methyl-trans-hexa-dec-2-enoyl-ACP + NADH + H+ → 15-methyl-hexa-decanoyl-ACP + NAD | cytosol | 1.3.1.0 | WP_215435010.1 | -
myristoyl-lipoteichoic acid synthesis (n=24), linked, glucose substituted | Myristoyllipoteichoic acid (n=24), linked, unsubstituted + 24 UDP-glucose ⇌ Myristoyllipoteichoic acid (n=24), linked, glucose substituted + 24 UDP | cytosol | 2.4.1.52 | WP_215433869.1 | -
Protein biosynthesis | → Protein biosynthesis | cytosol | - | WP_215435296.1 or WP_215435392.1 or WP_067570722.1 or WP_067570727.1 or (WP_215435260.1 and WP_215435574.1 and WP_257226993.1 and WP_192907213.1 and WP_215434239.1 and WP_067570725.1 and WP_067570852.1 and WP_067574044.1 and WP_130084394.1 and WP_067572164.1 and WP_067573913.1 and WP_067570980.1 and WP_067571526.1 and WP_067573291.1 and WP_022396508.1 and WP_067572667.1 and WP_215435259.1 and WP_022397796.1 and WP_215436972.1 and WP_012420592.1 and WP_012419357.1 and WP_022397787.1 and WP_215437803.1 and WP_067572668.1 and WP_067570855.1 and WP_215437055.1 and WP_215436102.1 and WP_215435034.1 and WP_012419350.1 and WP_215436887.1 and WP_067952013.1 and WP_215434866.1 and WP_022397790.1 and WP_067572190.1 and WP_067572227.1 and WP_215436933.1 and WP_215435646.1 and WP_067568978.1 and WP_067570854.1 and WP_215437207.1 and WP_022396979.1 and WP_215436426.1 and WP_012419354.1 and WP_215435610.1 and WP_067570028.1 and WP_067570841.1 and WP_067570799.1 and WP_067570723.1 and WP_067572230.1 and WP_215434324.1 and WP_067572228.1 and WP_067571358.1 and WP_065529996.1 and WP_067570857.1 and WP_215436606.1 and WP_067573867.1 and WP_067572372.1 and WP_067571420.1 and WP_067573951.1 and WP_215433829.1 and WP_067571247.1 and WP_067570139.1 and WP_012419365.1 and WP_215436609.1 and WP_162851514.1 and WP_215437061.1 and WP_067573094.1 and WP_067570843.1 and WP_215436712.1 and WP_067572226.1) | -
polyphosphate kinase | ATP + Phosphate ⇌ ADP + PPi | cytosol | 2.7.4.1 | WP_215435643.1 | -
dTDP-6-deoxy-L-mannose:NADP+ 4-oxidoreductase | GDP-L-rhamnose + NADP ⇌ GDP-4-oxo-L-rhamnose + NADPH + H+ | cytosol | 1.1.1.133 | WP_215433723.1 | -
CDP-diacylglycerol synthetase (n-C16:1) | 1,2-dihexadec-9-enoyl-sn-glycerol 3-phosphate + CTP → PPi + H+ + CDP-1,2-dihexadec-9-enoylglycerol | cytosol | 2.7.7.41 | WP_215435002.1 | -
Phosphatidylserine syntase (n-C16:1) | CDP-1,2-dihexadec-9-enoylglycerol + L-Serine → phosphatidylserine dihexadec-9-enoyl + CMP + 2 H+ | cytosol | 2.7.8.8 | WP_215436425.1 | -
Phosphatidylserine decarboxylase (n-C16:1) | 2 H+ + phosphatidylserine dihexadec-9-enoyl → phosphatidylethanolamine dihexadec-9enoyl + CO2 | cytosol | 4.1.1.65 | WP_215435018.1 | -
Phosphatidylglycerol synthase (n-C16:1) | Glycerol-3-phosphate + CDP-1,2-dihexadec-9-enoylglycerol ⇌ Phosphatidylglycerophosphate dihexadec-9-enoyl + CMP | cytosol | 2.7.8.5 | WP_067952083.1 | -
anteisopentadecanoyl-phosphatidate cytidylyltransferase | 1,2-dianteisopentadecanoyl-sn-glycerol 3-phosphate + CTP → PPi + H+ + CDP-1,2-dianteisopentadecanoylglycerol | cytosol | 2.7.7.41 | WP_215435002.1 | -
anteisopentadecanoyl-CDPdiacylglycerol-serine O-phosphatidyltransferase | CDP-1,2-dianteisopentadecanoylglycerol + L-Serine → Dianteisopentadecanoylphosphatidylserine + CMP + 2 H+ | cytosol | 2.7.8.8 | WP_215436425.1 | -
anteisopentadecanoyl-phosphatidylserine decarboxylase | 2 H+ + Dianteisopentadecanoylphosphatidylserine → Dianteisopentadecanoylphosphatidylethanolamine + CO2 | cytosol | 4.1.1.65 | WP_215435018.1 | -
anteisopentadecanoyl-CDPdiacylglycerol:sn-glycerol-3-phosphate 3-phosphatidyltransferase | Glycerol-3-phosphate + CDP-1,2-dianteisopentadecanoylglycerol ⇌ Dianteisopentadecanoylphosphatidylglycerophosphate + CMP | cytosol | 2.7.8.5 | WP_067952083.1 | -
Poly(glycerol-phosphate) alpha-glucosyltransferase | Prenol-45n teichoic acid + 45 UDP-glucose ⇌ Prenol-45n teichoic acid-glucose substituted + 45 UDP | cytosol | 2.4.1.52 | WP_215433869.1 | -
3-Phospho-D-glyceroyl phosphate phosphohydrolase | H2O + 1,3-Bisphospho-D-glycerate → Phosphate + H+ + 3-Phosphoglycerate | cytosol | 3.6.1.7 | WP_215435262.1 | -
ATP:D-fructose 6-phosphotransferase | D-Fructose + ATP → ADP + H+ + D-fructose-6-phosphate | cytosol | 2.7.1.1, 2.7.1.4 | WP_215434871.1 | -
D-mannose-6-phosphate aldose-ketose-isomerase | D-mannose-6-phosphate ⇌ D-fructose-6-phosphate | cytosol | 5.3.1.8 | WP_215434119.1 | -
D-glucose-6-phosphate aldose-ketose-isomerase | D-glucose-6-phosphate ⇌ D-fructose-6-phosphate | cytosol | 5.3.1.9 | WP_218957825.1 | -
1-octadec-7-enoyl-sn-glycerol 3-phosphate O-acyltransferase (n-C18:1) | Octadecenoyl-ACP + 1-octadec-11-enoyl-sn-glycerol 3-phosphate + H+ → 1,2-dioctadec-11-enoyl-sn-glycerol 3-phosphate + ACP | cytosol | 2.3.1.51 | WP_067571919.1 | -
CDP-diacylglycerol synthetase (n-C18:1) | CTP + 1,2-dioctadec-11-enoyl-sn-glycerol 3-phosphate → PPi + H+ + CDP-1,2-dioctadec-11-enoylglycerol | cytosol | 2.7.7.41 | WP_215435002.1 | -
Phosphatidylglycerol synthase (n-C18:1) | CDP-1,2-dioctadec-11-enoylglycerol + Glycerol-3-phosphate ⇌ Phosphatidylglycerophosphate dioctadec-11-enoyl + CMP | cytosol | 2.7.8.5 | WP_067952083.1 | -
Phosphatidylserine syntase (n-C18:1) | L-Serine + CDP-1,2-dioctadec-11-enoylglycerol → phosphatidylserine dioctadec-11-enoyl + CMP + 2 H+ | cytosol | 2.7.8.8 | WP_215436425.1 | -
Phosphatidylserine decarboxylase (n-C18:1) | 2 H+ + phosphatidylserine dioctadec-11-enoyl → CO2 + phosphatidylethanolamine dioctadec-11-enoyl | cytosol | 4.1.1.65 | WP_215435018.1 | -
anteisoheptadecanoyl-phosphatidate cytidylyltransferase | 1,2-dianteisoheptadecanoyl-sn-glycerol 3-phosphate + CTP → PPi + H+ + CDP-1,2-dianteisoheptadecanoylglycerol | cytosol | 2.7.7.41 | WP_215435002.1 | -
anteisoheptadecanoyl-CDPdiacylglycerol-serine O-phosphatidyltransferase | CDP-1,2-dianteisoheptadecanoylglycerol + L-Serine → Dianteisoheptadecanoylphosphatidylserine + CMP + 2 H+ | cytosol | 2.7.8.8 | WP_215436425.1 | -
anteisoheptadecanoyl-phosphatidylserine decarboxylase | 2 H+ + Dianteisoheptadecanoylphosphatidylserine → Dianteisoheptadecanoylphosphatidylethanolamine + CO2 | cytosol | 4.1.1.65 | WP_215435018.1 | -
anteisoheptadecanoyl-CDPdiacylglycerol:sn-glycerol-3-phosphate 3-phosphatidyltransferase | Glycerol-3-phosphate + CDP-1,2-dianteisoheptadecanoylglycerol ⇌ Dianteisoheptadecanoylphosphatidylglycerophosphate + CMP | cytosol | 2.7.8.5 | WP_067952083.1 | -
3-hydroxyacyl-[acyl-carrier-protein] dehydratase (n-C18:0) | R-3-Hydroxyoctadecanoyl-acyl-carrierprotein- ⇌ trans-octadec-2-enoyl-[acyl-carrier protein] + H2O | cytosol | 4.2.1.61 | WP_067570345.1 | -
enoyl-[acyl-carrier-protein] reductase (NADH) (n-C18:0) | NADH + H+ + trans-octadec-2-enoyl-[acyl-carrier protein] ⇌ Octadecanoyl-ACP + NAD | cytosol | 1.3.1.9 | WP_215435010.1 | -
10-methyl-3-hydroxy-dodecanoyl-ACP hydro-lyase | 10-methyl-3-hydroxy-dodecanoyl-ACP ⇌ 10-methyl-trans-dodec-2-enoyl-ACP + H2O | cytosol | 4.2.1.0 | WP_067570345.1 | -
10-methyl-trans-dodec-2-enoyl-ACP:NAD+ oxidoreductase (A-specific) | NADH + H+ + 10-methyl-trans-dodec-2-enoyl-ACP → 10-methyl-dodecanoyl-ACP + NAD | cytosol | 1.3.1.0 | WP_215435010.1 | -
3-Oxooctodecanoyl-ACP:malonyl-[acyl-carrier-protein] C-acyltransferase (decarboxylating) | hexadecanoyl-acp + Malonyl-acyl-carrierprotein- → CO2 + ACP + 3-Oxooctodecanoyl-ACP | cytosol | 2.3.1.0 | WP_215436403.1 or WP_067571100.1 | -
3-Hydroxyoctodecanoyl-ACP:NADP+ oxidoreductase | 3-Oxooctodecanoyl-ACP + NADPH + H+ ⇌ 3-Hydroxyoctodecanoyl-ACP + NADP | cytosol | 1.1.1.0 | WP_067572333.1 | -
trans-Octodec-2-enoyl-ACP hydro-lyase | 3-Hydroxyoctodecanoyl-ACP ⇌ trans-Octodec-2-enoyl-ACP + H2O | cytosol | 4.2.1.0 | WP_067570345.1 | -
isotetradecanoyl-lipoteichoic acid synthesis (n=24), linked, glucose substituted | Isotetradecanoyllipoteichoic acid (n=24), linked, unsubstituted + 24 UDP-glucose ⇌ Isotetradecanoyllipoteichoic acid (n=24), linked, glucose substituted + 24 UDP | cytosol | 2.4.1.52 | WP_215433869.1 | -
CDP-diacylglycerol synthetase (n-C16:0) | 1,2-dihexadecanoyl-sn-glycerol 3-phosphate + CTP → PPi + H+ + CDP-1,2-dihexadecanoylglycerol | cytosol | 2.7.7.41 | WP_215435002.1 | -
Phosphatidylglycerol synthase (n-C16:0) | CDP-1,2-dihexadecanoylglycerol + Glycerol-3-phosphate ⇌ Phosphatidylglycerophosphate dihexadecanoyl + CMP | cytosol | 2.7.8.5 | WP_067952083.1 | -
Phosphatidylserine syntase (n-C16:0) | L-Serine + CDP-1,2-dihexadecanoylglycerol → CMP + 2 H+ + phosphatidylserine dihexadecanoyl | cytosol | 2.7.8.8 | WP_215436425.1 | -
Phosphatidylserine decarboxylase (n-C16:0) | phosphatidylserine dihexadecanoyl + 2 H+ → CO2 + phosphatidylethanolamine dihexadecanoyl | cytosol | 4.1.1.65 | WP_215435018.1 | -
apolipoprotein N-acyltransferase (phosphatidylethanolamine, periplasm) | applipoprotein + phosphatidylethanolamine dihexadecanoyl ⇌ Lipoprotein + 2-Acyl-sn-glycero-3-phosphoethanolamine (n-C16:0) + H+ | cytosol | - | WP_215433789.1 | -
apolipoprotein N-acyltransferase (phosphatidylglycerol, periplasm) | Phosphatidylglycerol dihexadecanoyl + applipoprotein ⇌ 2-Acyl-sn-glycero-3-phosphoglycerol hexadecanoyl + H+ + Lipoprotein | cytosol | - | WP_215433789.1 | -
2-acyl-glycerophospho-glycerol acyltransferase (n-C16:0) | ATP + Palmitate + 2-Acyl-sn-glycero-3-phosphoglycerol hexadecanoyl → PPi + AMP + H+ + Phosphatidylglycerol dihexadecanoyl | cytosol | 2.3.1.40 | WP_167506687.1 or WP_067570894.1 or WP_167506687.1 | -
2-acyl-glycerophospho-ethanolamine acyltransferase (n-C16:0) | ATP + Palmitate + 2-Acyl-sn-glycero-3-phosphoethanolamine (n-C16:0) → PPi + AMP + H+ + phosphatidylethanolamine dihexadecanoyl | cytosol | 2.3.1.40 | WP_067570894.1 or WP_167506687.1 or WP_167506687.1 | -
9-methyl-trans-dec-2-enoyl-ACP:NAD+ oxidoreductase (A-specific) | 9-methyl-trans-dec-2-enoyl-ACP + NADH + H+ → 9-methyl-decanoyl-ACP + NAD | cytosol | 1.3.1.0 | WP_215435010.1 | -
2-acyl-glycerophospho-ethanolamine acyltransferase (n-C18:1) | 2-Acyl-sn-glycero-3-phosphoethanolamine octadec-11-enoyl + ATP + octadecenoate → phosphatidylethanolamine dioctadec-11-enoyl + PPi + AMP + H+ | cytosol | 2.3.1.40 | WP_167506687.1 or WP_067570894.1 or WP_167506687.1 | -
PPTT | Isopentenyldiphosphate + pendp → PPi + H+ + all-trans-Hexaprenyl diphosphate | cytosol | 2.5.1.-, 2.5.1.33 | WP_067571620.1 | -
trans-hexaprenyltranstransferase | Isopentenyldiphosphate + all-trans-Hexaprenyl diphosphate → all-trans-Heptaprenyl diphosphate + PPi + H+ | cytosol | 2.5.1.-, 2.5.1.30 | WP_067571620.1 | -
rxn12008 | Isopentenyldiphosphate + all-trans-Heptaprenyl diphosphate → PPi + H+ + Farnesylfarnesylgeraniol | cytosol | 2.5.1.- | - | -
4-methyl-trans-pent-2-enoyl-ACP:NAD+ oxidoreductase (A-specific) | 4-methyl-trans-pent-2-enoyl-ACP + NADH + H+ → 4-methyl-pentanoyl-ACP + NAD | cytosol | 1.3.1.0 | WP_215435010.1 | -
12-methyl-trans-tridec-2-enoyl-ACP:NAD+ oxidoreductase (A-specific) | 12-methyl-trans-tridec-2-enoyl-ACP + NADH + H+ → 12-methyl-tridecanoyl-ACP + NAD | cytosol | 1.3.1.0 | WP_215435010.1 | -
Glycerone phosphate phosphohydrolase (alkaline optimum) | H2O + Glycerone-phosphate → Phosphate + Glycerone | cytosol | 3.1.3.1, 3.1.3.2 | WP_215435467.1 | -
4-methyl-3-hydroxy-hexanoyl-ACP hydro-lyase | 4-methyl-3-hydroxy-hexanoyl-ACP ⇌ 4-methyl-trans-hex-2-enoyl-ACP + H2O | cytosol | 4.2.1.0 | WP_067570345.1 | -
4-methyl-trans-hex-2-enoyl-ACP:NAD+ oxidoreductase (A-specific) | NADH + H+ + 4-methyl-trans-hex-2-enoyl-ACP → 4-methyl-hexanoyl-ACP + NAD | cytosol | 1.3.1.0 | WP_215435010.1 | -
isohexadecanoyl-lipoteichoic acid synthesis (n=24), linked, glucose substituted | Isohexadecanoyllipoteichoic acid (n=24), linked, unsubstituted + 24 UDP-glucose ⇌ Isohexadecanoyllipoteichoic acid (n=24), linked, glucose substituted + 24 UDP | cytosol | 2.4.1.52 | WP_215433869.1 | -
isopentadecanoyl-phosphatidate cytidylyltransferase | 1,2-diisopentadecanoyl-sn-glycerol 3-phosphate + CTP → PPi + H+ + CDP-1,2-diisopentadecanoylglycerol | cytosol | 2.7.7.41 | WP_215435002.1 | -
isopentadecanoyl-CDPdiacylglycerol:sn-glycerol-3-phosphate 3-phosphatidyltransferase | Glycerol-3-phosphate + CDP-1,2-diisopentadecanoylglycerol ⇌ Diisopentadecanoylphosphatidylglycerophosphate + CMP | cytosol | 2.7.8.5 | WP_067952083.1 | -
isopentadecanoyl-CDPdiacylglycerol-serine O-phosphatidyltransferase | L-Serine + CDP-1,2-diisopentadecanoylglycerol → CMP + 2 H+ + Diisopentadecanoylphosphatidylserine | cytosol | 2.7.8.8 | WP_215436425.1 | -
isopentadecanoyl-phosphatidylserine decarboxylase | Diisopentadecanoylphosphatidylserine + 2 H+ → Diisopentadecanoylphosphatidylethanolamine + CO2 | cytosol | 4.1.1.65 | WP_215435018.1 | -
Dihydrolipoamide:NAD+ oxidoreductase | NAD + Dihydrolipoamide ⇌ NADH + H+ + Lipoamide | cytosol | 1.8.1.4 | WP_215435793.1 | -
murein D,D-endopeptidase (murein4px4px4p) (periplasm) | three disacharide linked murein units (tetrapeptide crosslinked tetrapeptide (A2pm->D-ala) & tetrapeptide corsslinked tetrapeptide (A2pm->D-ala)) (middle of chain) + H2O ⇌ three disacharide linked murein units (tetrapeptide crosslinked tetrapeptide (A2pm->D-ala), one uncrosslinked tetrapaptide) (middle of chain) | cytosol | - | WP_215435150.1 or WP_265145512.1 or WP_215435401.1 or WP_215435396.1 | -
8-methyl-trans-non-2-enoyl-ACP:NAD+ oxidoreductase (A-specific) | 8-methyl-trans-non-2-enoyl-ACP + NADH + H+ → 8-methyl-nonanoyl-ACP + NAD | cytosol | 1.3.1.0 | WP_215435010.1 | -
3-hydroxyacyl-[acyl-carrier-protein] dehydratase (n-C14:1) | (R)-3-hydroxy-cis-myristol-7-eoyl-[acyl-carrier protein] ⇌ trans-3-cis-7-myristoleoyl-[acyl-carrier protein] + H2O | cytosol | 4.2.1.61 | WP_067570345.1 | -
Acetamide amidohydrolase | Acetamide + H2O → NH3 + Acetate | cytosol | 3.5.1.4 | WP_215435125.1 | -
stearoyl-lipoteichoic acid synthesis (n=24), linked, glucose substituted | Stearoyllipoteichoic acid (n=24), linked, unsubstituted + 24 UDP-glucose ⇌ Stearoyllipoteichoic acid (n=24), linked, glucose substituted + 24 UDP | cytosol | 2.4.1.52 | WP_215433869.1 | -
protein-dithiol:NADP+ oxidoreductase | Protein dithiol + NADP ⇌ Protein disulfide + NADPH + H+ | cytosol | 1.8.1.8 | WP_215435713.1 | -
Cystathionine L-homocysteine-lyase (deaminating) | Cystathionine + H2O → NH3 + Pyruvate + Homocysteine | cytosol | 4.4.1.8 | WP_215433954.1 | -
4-amino-2-methyl-5-phosphomethylpyrimidine synthetase | H2O + NAD + AIR ⇌ NADH + 2 Formate + 4 H+ + 4-Amino-5-phosphomethyl-2-methylpyrimidine | cytosol | - | WP_215437548.1 | -
isoheptadecanoyl-phosphatidate cytidylyltransferase | 1,2-diisoheptadecanoyl-sn-glycerol 3-phosphate + CTP → PPi + H+ + CDP-1,2-diisoheptadecanoylglycerol | cytosol | 2.7.7.41 | WP_215435002.1 | -
isoheptadecanoyl-CDPdiacylglycerol-serine O-phosphatidyltransferase | CDP-1,2-diisoheptadecanoylglycerol + L-Serine → Diisoheptadecanoylphosphatidylserine + CMP + 2 H+ | cytosol | 2.7.8.8 | WP_215436425.1 | -
isoheptadecanoyl-phosphatidylserine decarboxylase | 2 H+ + Diisoheptadecanoylphosphatidylserine → Diisoheptadecanoylphosphatidylethanolamine + CO2 | cytosol | 4.1.1.65 | WP_215435018.1 | -
isoheptadecanoyl-CDPdiacylglycerol:sn-glycerol-3-phosphate 3-phosphatidyltransferase | Glycerol-3-phosphate + CDP-1,2-diisoheptadecanoylglycerol ⇌ Diisoheptadecanoylphosphatidylglycerophosphate + CMP | cytosol | 2.7.8.5 | WP_067952083.1 | -
polyphosphate kinase | ATP + PPi + H+ ⇌ ADP + Triphosphate | cytosol | 2.7.4.1 | WP_215435643.1 | -
adenylate kinase (Inorganic triphosphate) | AMP + Triphosphate ⇌ ADP + PPi | cytosol | - | WP_067572374.1 | -
rxn42230_c0 | Reduced-Flavoproteins + 2 Cbi(II) + 2 ATP ⇌ Oxidized-Flavoproteins + 3 H+ + 2 Triphosphate + 2 Adenosyl cobinamide | cytosol | 2.5.1.17 | WP_215435435.1 | -
Nucleoside triphosphate pyrophosphorylase (dttp) | H2O + TTP → PPi + 2 H+ + dTMP | cytosol | 3.6.1.- | WP_215435674.1 | -
Ferrocytochrome-c:hydrogen-peroxide oxidoreductase | 2 Cytochrome c2+ + H2O2 + 2 H+ ⇌ 2 Cytochrome c3+ + 2 H2O | cytosol | 1.11.1.5 | WP_067570610.1 | -
4-(phosphonooxy)threonine:NAD oxidoreductase | NAD + 4-(Phosphonooxy)-threonine → NADH + CO2 + 3-Amino-2-oxopropyl phosphate | cytosol | 1.1.1.262 | WP_215435399.1 | -
rxn04132 | 5-Hydroxyisourate + H2O → CO2 + H+ + (R)-Allantoin | cytosol | - | - | -
rxn04133 | H2O + 5-Hydroxyisourate → Allantoin + CO2 + H+ | cytosol | - | - | -
RXN-13329 | NH3 + Glyoxalate → H2O + Iminoglycine | cytosol | - | - | -
LPS heptose kinase I (LPS core synthesis) | ATP + heptosyl-heptosyl-kdo2-lipidA → phospho-heptosyl-heptosyl-kdo2-lipidA + ADP + 4 H+ | cytosol | - | - | -
heptosyltransferase III (LPS core synthesis) | ADP-L-glycero-D-manno-heptose + phospho-heptosyl-heptosyl-kdo2-lipidA → ADP + heptosyl-phospho-heptosyl-heptosyl-kdo2-lipidA | cytosol | - | - | -
LPS heptose kinase II (LPS core synthesis) | heptosyl-phospho-heptosyl-heptosyl-kdo2-lipidA + ATP → phospho-heptosyl-phospho-heptosyl-heptosyl-kdo2-lipidA + ADP + H+ | cytosol | - | - | -
3-deoxy-D-manno-octulosonic acid transferase III (LPS core biosynthesis) | CMP-KDO + phospho-heptosyl-phospho-heptosyl-heptosyl-kdo2-lipidA → CMP + H+ + kdo-phospho-heptosyl-phospho-heptosyl-heptosyl-kdo2-lipidA | cytosol | - | - | -
rhamnosyltransferase I (LPS core biosynthesis) | kdo-phospho-heptosyl-phospho-heptosyl-heptosyl-kdo2-lipidA + 4 H+ + dTDP-rhamnose → inner core oligosaccharide lipid A + dTDP | cytosol | - | - | -
glucosyltransferase I (LPS core synthesis) | UDP-glucose + inner core oligosaccharide lipid A → UDP + 4 H+ + glucosyl-inner core oligosaccharide lipid A | cytosol | - | - | -
galactosyltransferase I (LPS core synthesis) | glucosyl-inner core oligosaccharide lipid A + UDP-glucose → galactosyl-glucosyl-inner core oligosaccharide lipid A + UDP | cytosol | - | - | -
glucosyltransferase II (LPS core synthesis) | UDP-glucose + galactosyl-glucosyl-inner core oligosaccharide lipid A → UDP + glucosyl-galactosyl-glucosyl-inner core oligosaccharide lipid A | cytosol | - | - | -
glucosyltransferase III (LPS core synthesis) | glucosyl-galactosyl-glucosyl-inner core oligosaccharide lipid A + UDP-glucose → UDP + glucosyl-glucosyl-galactosyl-glucosyl-inner core oligosaccharide lipid A | cytosol | - | - | -
heptosyltransferase IV (LPS core synthesis) | glucosyl-glucosyl-galactosyl-glucosyl-inner core oligosaccharide lipid A + ADP-L-glycero-D-manno-heptose → ADP + core oligosaccharide lipid A | cytosol | - | - | -
fumarate reductase | Fumarate + 2-Demethylmenaquinol 8 → Succinate + 2-Demethylmenaquinone 8 | cytosol | 1.3.99.1 | - | -
diacylglycerol kinase (n-C18:0) | 1,2-Diacyl-sn-glycerol dioctadecanoyl + ATP → ADP + 1,2-dioctadecanoyl-sn-glycerol 3-phosphate | cytosol | 2.7.1.107 | - | -
CDP-diacylglycerol synthetase (n-C18:0) | 1,2-dioctadecanoyl-sn-glycerol 3-phosphate + CTP → CDP-1,2-dioctadecanoylglycerol + PPi + H+ | cytosol | 2.7.7.41 | WP_215435002.1 | -
Phosphatidylserine syntase (n-C18:0) | L-Serine + CDP-1,2-dioctadecanoylglycerol → CMP + 2 H+ + phosphatidylserine dioctadecanoyl | cytosol | 2.7.8.8 | WP_215436425.1 | -
Phosphatidylserine decarboxylase (n-C18:0) | phosphatidylserine dioctadecanoyl + 2 H+ → CO2 + phosphatidylethanolamine dioctadecanoyl | cytosol | 4.1.1.65 | WP_215435018.1 | -
Phosphatidylglycerol synthase (n-C18:0) | Glycerol-3-phosphate + CDP-1,2-dioctadecanoylglycerol ⇌ Phosphatidylglycerophosphate dioctadecanoyl + CMP | cytosol | 2.7.8.5 | WP_067952083.1 | -
phosphatidylglycerol phosphate phosphatase (n-C18:0) | H2O + Phosphatidylglycerophosphate dioctadecanoyl → Phosphate + H+ + Phosphatidylglycerol dioctadecanoyl | cytosol | 3.1.3.27 | - | -
Adenosine 3',5'-bisphosphate 3'-phosphohydrolase | H2O + Adenosine 3-5-bisphosphate → Phosphate + AMP | cytosol | 3.1.3.7 | - | -
3-oxoacyl-[acyl-carrier-protein] reductase | NADPH + H+ + 3-oxooctanoyl-acp → 3-hydroxyoctanoyl-acp + NADP | cytosol | - | - | -
3-hydroxyacyl-[acyl-carrier-protein] dehydrase | 3-hydroxyoctanoyl-acp → H2O + (2E)-Octenoyl-[acp] | cytosol | - | - | -
3-oxoacyl-[acyl-carrier-protein] reductase | NADPH + H+ + 3-oxotetradecanoyl-acp → 3-hydroxytetradecanoyl-acp + NADP | cytosol | - | - | -
3-hydroxyacyl-[acyl-carrier-protein] dehydrase | 3-hydroxytetradecanoyl-acp → H2O + (2E)-Tetradecenoyl-[acp] | cytosol | - | - | -
3-oxoacyl-[acyl-carrier-protein] reductase | NADPH + H+ + 3-oxodecanoyl-acp → NADP + 3-hydroxydecanoyl-acp | cytosol | - | - | -
3-hydroxyacyl-[acyl-carrier-protein] dehydrase | 3-hydroxydecanoyl-acp → H2O + (2E)-Decenoyl-[acp] | cytosol | - | - | -
4-amino-2-methyl-5-phosphomethylpyrimidine synthetase | H2O + AIR → 2 Formate + 4 H+ + 4-Amino-5-phosphomethyl-2-methylpyrimidine | cytosol | - | - | -
rxn47493_c0 | NH3 + phosphoribulosylformimino-AICAR-phosphate → H2O + H+ + D-erythro-imidazol-glycerol-phosphate + AICAR | cytosol | - | - | -
O3-acetyl-L-serine:thiosulfate 2-amino-2-carboxyethyltransferase (reducing, L-cysteine-forming) | H2S2O3 + O-Acetyl-L-serine + trdrd → Acetate + Sulfite + H+ + L-Cysteine + trdox | cytosol | 2.5.1.47, 2.5.1.49 | WP_215433881.1 | -
rxn00625 | S + Sulfite → H2S2O3 | cytosol | - | - | -
peptide-methionine:thioredoxin-disulfide S-oxidoreductase | Peptide-L-methionine + H2O + trdox ⇌ Peptide-L-methionine (R)-S-oxide + trdrd | cytosol | 1.8.4.12 | WP_231863849.1 or WP_257227025.1 | -